One subsystem of iCyc792 (Fxe/biomodels), a genome-scale metabolic model of an organism or community that the file does not name: 55 reactions and 46 genes.
The model file names no subsystems; reactions are grouped by the subsystem or pathway that their identifiers have in BiGG, VMH, KEGG or MetaCyc, so a group may be only a fragment of its pathway.

1. ATP:AMP phosphotransferase, EC 2.7.4.3
   ATP + AMP ⇌ 2 ADP  (cytosol)
   Genes: PCC7424_3722

2. 5'-nucleotidase (AMP), EC 3.1.3.5
   H2O + AMP → H+ + Phosphate + Adenosine  (cytosol)
   Genes: PCC7424_3593

3. Adenosine ribohydrolase, EC 3.2.2.1
   H2O + Adenosine → Adenine + D-Ribose  (cytosol)
   Genes: PCC7424_0624

4. AMP:pyrophosphate phosphoribosyltransferase, EC 2.4.2.7
   Adenine + PRPP → PPi + AMP  (cytosol)
   Genes: PCC7424_2613

5. Adenosine aminohydrolase, EC 3.5.4.4
   H2O + H+ + Adenosine → NH3 + Inosine  (cytosol)
   Genes: PCC7424_3819

6. ATP:nucleoside-diphosphate phosphatransferase, EC 2.7.4.6
   ATP + GDP ⇌ ADP + GTP  (cytosol)
   Genes: PCC7424_2870

7. GTP phosphohydrolase (vesicle-releasing), EC 3.6.5.3
   H2O + GTP → H+ + Phosphate + GDP  (cytosol)
   Genes: PCC7424_0049

8. Guanosine 5'-triphosphate pyrophosphohydrolase, EC 3.6.1.19
   H2O + GTP → H+ + PPi + GMP  (cytosol)
   Genes: PCC7424_0531

9. ATP:(d)GMP phosphotransferase, EC 2.7.4.8
   ATP + GMP → ADP + GDP  (cytosol)
   Genes: PCC7424_3426

10. 5'-nucleotidase (GMP), EC 3.1.3.5
   H2O + GMP → H+ + Phosphate + Guanosine  (cytosol)
   Genes: PCC7424_3593

11. Guanosine ribohydrolase, EC 3.2.2.1
   H2O + Guanosine → D-Ribose + Guanine  (cytosol)
   Genes: PCC7424_0624

12. GMP:pyrophosphate phosphoribosyltransferase, EC 2.4.2.7
   PRPP + Guanine → PPi + GMP  (cytosol)
   Genes: PCC7424_2613

13. ATP:GTP 3'-pyrophosphotransferase, EC 2.7.6.5
   ATP + GTP → AMP + Guanosine 5'-triphosphate,3'-diphosphate  (cytosol)
   Genes: PCC7424_4829

14. Guanosine 3'-diphosphate 5'-triphosphate 5'-phosphohydrolase, EC 3.6.1.11, 3.6.1.40
   H2O + Guanosine 5'-triphosphate,3'-diphosphate ⇌ H+ + Phosphate + Guanosine 3',5'-bis(diphosphate)  (cytosol)
   Genes: PCC7424_1160

15. Guanosine-3',5'-bis(diphosphate) 3'-pyrophosphohydrolase, EC 3.1.7.2
   H2O + Guanosine 3',5'-bis(diphosphate) → PPi + GDP  (cytosol)
   Genes: PCC7424_4829

16. ADPribose ribophosphohydrolase, EC 3.6.1.13
   H2O + ADPribose → 2 H+ + AMP + ribose-5-phosphate  (cytosol)
   Genes: PCC7424_0076 or PCC7424_5152

17. 5-Phosphoribosylamine:pyrophosphate phosphoribosyltransferase, EC 2.4.2.14
   H2O + L-Glutamine + PRPP → L-Glutamate + PPi + 5-Phosphoribosylamine  (cytosol)
   Genes: PCC7424_4318

18. 5-Phospho-D-ribosylamine:glycine ligase (ADP-forming), EC 6.3.4.13
   ATP + Glycine + 5-Phosphoribosylamine → H+ + ADP + Phosphate + GAR  (cytosol)
   Genes: PCC7424_1983

19. 10-Formyltetrahydrofolate:5'-phosphoribosylglycinamide, EC 2.1.2.2
   10-Formyltetrahydrofolate + GAR ⇌ H+ + Tetrahydrofolate + N-Formyl-GAR  (cytosol)
   Genes: PCC7424_0478

20. 10-Formyltetrahydrofolate:5'-phosphoribosyl-5-amino-4-, EC 2.1.2.3
   10-Formyltetrahydrofolate + AICAR ⇌ Tetrahydrofolate + FAICAR  (cytosol)
   Genes: PCC7424_3609

21. IMP 1,2-hydrolase (decyclizing), EC 3.5.4.10
   H2O + IMP ⇌ FAICAR  (cytosol)
   Genes: PCC7424_3609

22. 5'-Phosphoribosylformylglycinamide:L-glutamine amido-ligase, EC 6.3.5.3
   H2O + ATP + L-Glutamine + N-Formyl-GAR → L-Glutamate + H+ + ADP + Phosphate + 5'-Phosphoribosylformylglycinamidine  (cytosol)
   Genes: PCC7424_4321 and PCC7424_2250 and PCC7424_2249

23. 2-(Formamido)-N1-(5-phosphoribosyl)acetamidine cyclo-ligase, EC 6.3.3.1
   ATP + 5'-Phosphoribosylformylglycinamidine → H+ + ADP + Phosphate + AIR  (cytosol)
   Genes: PCC7424_5338

24. 5'-nucleotidase (IMP), EC 3.1.3.5
   H2O + IMP → H+ + Phosphate + Inosine  (cytosol)
   Genes: PCC7424_3593

25. IMP:NAD+ oxidoreductase, EC 1.1.1.205
   H2O + NAD + IMP → NADH + H+ + XMP  (cytosol)
   Genes: PCC7424_1873

26. Xanthosine-5'-phosphate:ammonia ligase (AMP-forming), EC 6.3.5.2
   NH3 + ATP + XMP → H+ + PPi + AMP + GMP  (cytosol)
   Genes: PCC7424_2880

27. Xanthosine-5'-phosphate:L-glutamine amido-ligase (AMP-forming), EC 6.3.5.2
   H2O + ATP + L-Glutamine + XMP → L-Glutamate + H+ + PPi + AMP + GMP  (cytosol)
   Genes: PCC7424_2880

28. 5'-nucleotidase (XMP), EC 3.1.3.5
   H2O + XMP → H+ + Phosphate + Xanthosine  (cytosol)
   Genes: PCC7424_3593

29. Xanthosine ribohydrolase, EC 3.2.2.1
   H2O + Xanthosine → D-Ribose + XAN  (cytosol)
   Genes: PCC7424_0624

30. IMP:L-aspartate ligase (GDP-forming), EC 6.3.4.4
   L-Aspartate + GTP + IMP → 2 H+ + Phosphate + GDP + Adenylosuccinate  (cytosol)
   Genes: PCC7424_4740

31. N6-(1,2-Dicarboxyethyl)AMP AMP-lyase, EC 4.3.2.2
   Adenylosuccinate ⇌ AMP + Fumarate  (cytosol)
   Genes: PCC7424_3743

32. 1-(5'-Phosphoribosyl)-5-amino-4-(N-succinocarboxamide)-imidazole, EC 4.3.2.2
   SAICAR ⇌ Fumarate + AICAR  (cytosol)
   Genes: PCC7424_3743

33. 5-formaminoimidazole-4-carboxamide-1-beta-D-ribofuranosyl, EC 6.3.4.-
   ATP + Formate + AICAR → ADP + Phosphate + FAICAR  (cytosol)
   Genes: PCC7424_2997

34. ATP:AMP phosphotransferase, EC 2.7.4.11
   ATP + dAMP ⇌ ADP + dADP  (cytosol)
   Genes: PCC7424_3722

35. ATP:nucleoside-diphosphate phosphatransferase, EC 2.7.4.6
   ATP + dADP ⇌ ADP + dATP  (cytosol)
   Genes: PCC7424_2870

36. 5'-nucleotidase (dAMP), EC 3.1.3.5
   H2O + dAMP → H+ + Phosphate + Deoxyadenosine  (cytosol)
   Genes: PCC7424_3593

37. Deoxyadenosine aminohydrolase, EC 3.5.4.4
   H2O + H+ + Deoxyadenosine → NH3 + Deoxyinosine  (cytosol)
   Genes: PCC7424_3819

38. ATP:nucleoside-diphosphate phosphatransferase, EC 2.7.4.6
   ATP + dIDP ⇌ ADP + dITP  (cytosol)
   Genes: PCC7424_2870

39. 1-(5-Phosphoribosyl)-5-amino-4-carboxyimidazole:L-aspartate ligase, EC 6.3.2.6
   L-Aspartate + ATP + 5'-Phosphoribosyl-4-carboxy-5-aminoimidazole ⇌ H+ + ADP + Phosphate + SAICAR  (cytosol)
   Genes: PCC7424_2609

40. Ribonucleotide reductase: ADP, EC 1.17.4.1
   ADP + trdrd → H2O + trdox + dADP  (cytosol)
   Genes: PCC7424_5337 and PCC7424_5334

41. Ribonucleotide reductase: GDP, EC 1.17.4.1
   GDP + trdrd → H2O + trdox + dGDP  (cytosol)
   Genes: PCC7424_5337 and PCC7424_5334

42. ATP:nucleoside-diphosphate phosphatransferase, EC 2.7.4.6
   ATP + dGDP ⇌ ADP + dGTP  (cytosol)
   Genes: PCC7424_2870

43. 2'-Deoxyguanosine 5'-triphosphate pyrophosphohydrolase, EC 3.6.1.19
   H2O + dGTP → H+ + PPi + dGMP  (cytosol)
   Genes: PCC7424_0531

44. 5'-nucleotidase (dGMP), EC 3.1.3.5
   H2O + dGMP → H+ + Phosphate + Deoxyguanosine  (cytosol)
   Genes: PCC7424_3593

45. ATP:(d)GMP phosphotransferase, EC 2.7.4.8
   ATP + dGMP ⇌ ADP + dGDP  (cytosol)
   Genes: PCC7424_3426

46. ADP:ATP adenylyltransferase, EC 2.7.7.53
   ATP + ADP → H+ + Phosphate + AppppA  (cytosol)
   Genes: PCC7424_1672

47. ATP pyrophosphohydrolase, EC 3.6.1.8
   H2O + ATP → H+ + PPi + AMP  (cytosol)
   Genes: PCC7424_0531

48. ATP phosphohydrolase (protein-secreting), EC 3.6.3.3
   H2O + ATP → H+ + ADP + Phosphate  (cytosol)
   Genes: PCC7424_0214 or PCC7424_0220 or PCC7424_3161 or PCC7424_3361 or PCC7424_3584 or PCC7424_4377

49. GTP pyrophosphate-lyase (cyclizing), EC 4.6.1.1
   GTP → PPi + cGMP  (cytosol)
   Genes: PCC7424_1406 or PCC7424_5405

50. ATP pyrophosphate-lyase (cyclizing), EC 4.6.1.1
   ATP → PPi + cAMP  (cytosol)
   Genes: PCC7424_1406 or PCC7424_5405

51. 1-(5-Phospho-D-ribosyl)-5-amino-4-imidazolecarboxylate carboxy-lyase, EC 4.1.1.21
   H+ + 5'-Phosphoribosyl-4-carboxy-5-aminoimidazole → CO2 + AIR  (cytosol)
   Genes: (PCC7424_2900) and (PCC7424_1116)

52. Urea amidohydrolase, EC 3.5.1.5
   H2O + 2 H+ + Urea → 2 NH3 + CO2  (cytosol)
   Genes: (PCC7424_4411) and (PCC7424_4412) and (PCC7424_4417)

53. ATP:adenylylsulfate 3'-phosphotransferase, EC 2.7.1.25
   ATP + APS → H+ + ADP + 3-phosphoadenylylsulfate  (cytosol)
   Genes: PCC7424_2826

54. ATP:sulfate adenylyltransferase, EC 2.7.7.4
   H+ + ATP + Sulfate → PPi + APS  (cytosol)
   Genes: PCC7424_0758 and PCC7424_3431

55. APS:ATP adenylyltransferase, EC 2.7.7.53
   ATP + APS → AppppA + Sulfate  (cytosol)
   Genes: PCC7424_1672

Genes: PCC7424_3722, PCC7424_3593, PCC7424_2613, PCC7424_2870, PCC7424_3426, PCC7424_0049, PCC7424_4829, PCC7424_0531, PCC7424_0076, PCC7424_5152, PCC7424_4318, PCC7424_3743, PCC7424_3609, PCC7424_1873, PCC7424_4740, PCC7424_2880, PCC7424_0624, PCC7424_3819, PCC7424_1983, PCC7424_5338, PCC7424_0478, PCC7424_4321, PCC7424_2250, PCC7424_2249, PCC7424_2609, PCC7424_5337, PCC7424_5334, PCC7424_1672, PCC7424_2826, PCC7424_0758, PCC7424_3431, PCC7424_1160, PCC7424_2997, PCC7424_0214, PCC7424_0220, PCC7424_3161, PCC7424_3361, PCC7424_3584, PCC7424_4377, PCC7424_1406, PCC7424_5405, PCC7424_2900, PCC7424_1116, PCC7424_4411, PCC7424_4412, PCC7424_4417

Subsystem: Purine metabolism